AGORA2 Escherichia coli KTE73: Flavonoid, isoflavonoid, and polyphenol metabolism
Organism: Escherichia coli KTE73
23 reactions and 20 genes.

1. S-Adenosyl-L-methionine:zymosterol C-methyltransferase
   S-Adenosyl-L-methionine + zymosterol <=> S-Adenosyl-L-homocysteine + Fecosterol + proton  (cytosol)
   Genes: A1UI_RS00735 or WP_000816241.1

2. S-Adenosyl-L-methionine: Cycloartenol Methyltransferase
   S-Adenosyl-L-methionine + Cycloartenol <=> 24-Methylenecycloartanol + S-Adenosyl-L-homocysteine + proton  (cytosol)
   Genes: A1UI_RS00735 or WP_000816241.1

3. S-Adenosyl-L-methionine:cytochrome-c-L-lysine N6-methyltransferase
   Protein N6,N6-dimethyl-L-lysine + S-Adenosyl-L-methionine <=> Protein N6,N6,N6-trimethyl-L-lysine + S-Adenosyl-L-homocysteine  (cytosol)
   Genes: A1UI_RS03570

4. S-Adenosyl-L-methionine:calmodulin-L-lysine N6-methyltransferase
   S-Adenosyl-L-methionine + Calmodulin L-lysine <=> S-Adenosyl-L-homocysteine + Calmodulin N6-methyl-L-lysine + proton  (cytosol)
   Genes: A1UI_RS03570

5. S-adenosyl-L-methionine:16-methoxy-2,3-dihydro-3-hydroxytabersonine N-methyltransferase
   16-Methoxy-2,3-dihydro-3-hydroxytabersonine + S-Adenosyl-L-methionine <=> S-Adenosyl-L-homocysteine + Deacetoxyvindoline + proton  (cytosol)
   Genes: WP_000805497.1 or A1UI_RS14530

6. S-Adenosyl-L-methionine:5,7,4-trihydroxyflavone 4-O-methyltransferase
   S-Adenosyl-L-methionine + Apigenin <=> Acacetin + S-Adenosyl-L-homocysteine + proton  (cytosol)
   Genes: A1UI_RS06320 or WP_000098896.1

7. hydroxycinnamoyl-CoA:anthocyanidin 3,5-diglucoside 5-O-glucoside-6-O-hydroxycinnamoyltransferase
   Caffeoyl-CoA + Pelargonidin 3,5-di-beta-D-glucoside <=> Coenzyme A + proton + Pelargonidin 3-glucoside 5-caffeoylglucoside  (cytosol)
   Genes: A1UI_RS18675

8. hydroxycinnamoyl-CoA:anthocyanidin 3,5-diglucoside 5-O-glucoside-6-O-hydroxycinnamoyltransferase
   Caffeoyl-CoA + Delphinidin 3,5-diglucoside <=> Coenzyme A + Delphinidin 3-glucoside 5-caffoyl-glucoside + proton  (cytosol)
   Genes: A1UI_RS18675

9. hydroxycinnamoyl-CoA:anthocyanidin 3,5-diglucoside 5-O-glucoside-6-O-hydroxycinnamoyltransferase
   4-coumaroyl-CoA(4-) + Pelargonidin 3,5-di-beta-D-glucoside <=> Pelargonidin 3-O-beta-D-glucoside 5-O-(6-coumaroyl-beta-D-glucoside) + Coenzyme A  (cytosol)
   Genes: A1UI_RS18675

10. hydroxycinnamoyl-CoA:anthocyanidin 3,5-diglucoside 5-O-glucoside-6-O-hydroxycinnamoyltransferase
   4-coumaroyl-CoA(4-) + Delphinidin 3,5-diglucoside <=> Delphinidin 3-O-beta-D-glucoside 5-O-(6-coumaroyl-beta-D-glucoside) + Coenzyme A  (cytosol)
   Genes: A1UI_RS18675

11. hydroxycinnamoyl-CoA:anthocyanidin 3,5-diglucoside 5-O-glucoside-6-O-hydroxycinnamoyltransferase
   Caffeoyl-CoA + Cyanin <=> Cyanidin 3-glucoside 5-caffeoylglucoside + Coenzyme A + proton  (cytosol)
   Genes: A1UI_RS18675

12. hydroxycinnamoyl-CoA:anthocyanidin 3,5-diglucoside 5-O-glucoside-6-O-hydroxycinnamoyltransferase
   4-coumaroyl-CoA(4-) + Cyanin <=> Cyanidin 3-O-beta-D-glucoside 5-O-(6-coumaroyl-beta-D-glucoside) + Coenzyme A  (cytosol)
   Genes: A1UI_RS18675

13. Kievitone-hydrate hydro-lyase
   Kievitone hydrate <=> Water + Kievitone  (cytosol)
   Genes: A1UI_RS08245

14. 4-Methylumbelliferyl-acetate acylhydrolase
   4-Methylumbelliferyl acetate + Water <=> Acetate + proton + Hymecromone  (cytosol)
   Genes: WP_000801848.1 or A1UI_RS12365

15. Malonyl-CoA:anthranilate N-malonyltransferase
   anthranilate + Malonyl-CoA <=> Coenzyme A + N-Malonylanthranilate  (cytosol)
   Genes: A1UI_RS14375 or WP_001186650.1

16. (R)-mandelate:NAD+ 2-oxidoreductase
   Nicotinamide adenine dinucleotide + (R)-Mandelate <=> Benzoylformate + proton + Nicotinamide adenine dinucleotide - reduced  (cytosol)
   Genes: WP_000799956.1 or A1UI_RS20275

17. quercetin:oxygen 2,3-oxidoreductase (decyclizing)
   O2 + Quercetin <=> 2-Protocatechoylphloroglucinolcarboxylate + carbon monoxide  (cytosol)
   Genes: WP_000639811.1

18. (R)-(+)-Citronellal:NAD+ Oxidoreductase
   Water + Nicotinamide adenine dinucleotide + (R)-(+)-Citronellal <=> Citronellate + 2 proton + Nicotinamide adenine dinucleotide - reduced  (cytosol)
   Genes: WP_000799956.1 or A1UI_RS20275

19. (S)-(-)-Citronellal:NAD+ Oxidoreductase
   Water + Nicotinamide adenine dinucleotide + (S)-3,7-Dimethyloct-6-enal <=> Citronellate + 2 proton + Nicotinamide adenine dinucleotide - reduced  (cytosol)
   Genes: WP_000799956.1 or A1UI_RS20275

20. thiomorpholine-3-carboxylate:NADP+ 5,6-oxidoreductase
   Nicotinamide adenine dinucleotide phosphate + Thiomorpholine 3-carboxylate <=> 3,4-Dehydrothiomorpholine-3-carboxylate + proton + Nicotinamide adenine dinucleotide phosphate - reduced  (cytosol)
   Genes: WP_001028095.1 or A1UI_RS10065

21. thiomorpholine-3-carboxylate:NAD+ 5,6-oxidoreductase
   Nicotinamide adenine dinucleotide + Thiomorpholine 3-carboxylate <=> 3,4-Dehydrothiomorpholine-3-carboxylate + proton + Nicotinamide adenine dinucleotide - reduced  (cytosol)
   Genes: A1UI_RS10065 or WP_001028095.1

22. violaxanthin-neoxanthin isomerase (epoxide-opening)
   Violaxanthin <=> Neoxanthin  (cytosol)
   Genes: A1UI_RS15275 or A1UI_RS11195

23. violaxanthin-neoxanthin isomerase (epoxide-opening)
   9-cis-Neoxanthin <=> 9-cis-Violaxanthin  (cytosol)
   Genes: A1UI_RS15275 or A1UI_RS11195

Genes: A1UI_RS00735, WP_000816241.1, A1UI_RS03570, A1UI_RS18675, A1UI_RS08245, WP_000801848.1, A1UI_RS12365, A1UI_RS14375, WP_001186650.1, WP_000805497.1, A1UI_RS14530, WP_000799956.1, A1UI_RS20275, WP_000639811.1, A1UI_RS06320, WP_000098896.1, WP_001028095.1, A1UI_RS10065, A1UI_RS15275, A1UI_RS11195